# Cardiolipin Biosynthesis CL(16:0/a-21:0/22:0/24:0) (SMP0208510)

Organism: Homo sapiens
Category: Metabolite Pathway / Metabolic

## Description
Cardiolipin (CL) is an important component of the inner mitochondrial membrane where it constitutes about 20% of the total lipid composition. It is essential for the optimal function of numerous enzymes that are involved in mitochondrial energy metabolism (Wikipedia). Cardiolipin biosynthesis occurs mainly in the mitochondria, but there also exists an alternative synthesis route for CDP-diacylglycerol that takes place in the endoplasmic reticulum. This second route may supplement this pathway. All membrane-localized enzymes are coloured dark green in the image. First, dihydroxyacetone phosphate (or glycerone phosphate) from glycolysis is used by the cytosolic enzyme glycerol-3-phosphate dehydrogenase [NAD(+)] to synthesize sn-glycerol 3-phosphate. Second, the mitochondrial outer membrane enzyme glycerol-3-phosphate acyltransferase esterifies an acyl-group to the sn-1 position of sn-glycerol 3-phosphate to form 1-acyl-sn-glycerol 3-phosphate (lysophosphatidic acid or LPA). Third, the enzyme 1-acyl-sn-glycerol-3-phosphate acyltransferase converts LPA into phosphatidic acid (PA or 1,2-diacyl-sn-glycerol 3-phosphate) by esterifying an acyl-group to the sn-2 position of the glycerol backbone. PA is then transferred to the inner mitochondrial membrane to continue cardiolipin synthesis. Fourth, magnesium-dependent phosphatidate cytidylyltransferase catalyzes the conversion of PA into CDP-diacylglycerol. Fifth, CDP-diacylglycerol--glycerol-3-phosphate 3-phosphatidyltransferase synthesizes phosphatidylglycerophosphate (PGP). Sixth, phosphatidylglycerophosphatase and protein-tyrosine phosphatase dephosphorylates PGP to form phosphatidylglycerol (PG). Last, cardiolipin synthase catalyzes the synthesis of cardiolipin by transferring a phosphatidyl group from a second CDP-diacylglycerol to PG. It requires a divalent metal cation cofactor.

## Reactions among these elements
1. Dihydroxyacetone phosphate + NADH => Glycerol 3-phosphate + NAD; catalyst: Glycerol-3-phosphate dehydrogenase [NAD(+)], cytoplasmic (GPD1)

## Proteins
Glycerol-3-phosphate dehydrogenase [NAD(+)], cytoplasmic (GPD1, P21695); 1-Acyl-sn-glycerol-3-phosphate acyltransferase epsilon (AGPAT5, Q9NUQ2); Phosphatidate cytidylyltransferase 2 (CDS2, O95674); CDP-diacylglycerol--glycerol-3-phosphate 3-phosphatidyltransferase, mitochondrial (PGS1, Q32NB8); Phosphatidylglycerophosphatase and protein-tyrosine phosphatase 1 (PTPMT1, Q8WUK0); Cardiolipin synthase (CRLS1, Q9UJA2); Glycerol-3-phosphate acyltransferase

## Genes in the diagram
GPAM

## Metabolites
Anteisoheneicosanoyl-CoA; CDP-DG(22:0/24:0); Coenzyme A; Cytidine monophosphate; Cytidine triphosphate; Dihydroxyacetone phosphate; Glycerol 3-phosphate; Hydrogen Ion; LysoPA(16:0/0:0); NAD; NADH; PG(16:0/16:0); Phosphate; Pyrophosphate; Water

## References
PMID 16678169, PMID 21173190, PMID 22409430, PMID 18238778, PMID 24549054, PMID 7772607, PMID 14702039, PMID 17974005